Cardiolipin Biosynthesis CL(18:0/20:2(11Z,14Z)/18:0/16:0) (SMP0650931)

Organism: Rattus norvegicus
Category: Metabolite Pathway / Metabolic
Propagated by homology from SMP0213024

Summary:
Cardiolipin (CL) is an important component of the inner mitochondrial membrane where it constitutes about 20% of the total lipid composition. It is essential for the optimal function of numerous enzymes that are involved in mitochondrial energy metabolism (Wikipedia). Cardiolipin biosynthesis occurs mainly in the mitochondria, but there also exists an alternative synthesis route for CDP-diacylglycerol that takes place in the endoplasmic reticulum. This second route may supplement this pathway. All membrane-localized enzymes are coloured dark green in the image. First, dihydroxyacetone phosphate (or glycerone phosphate) from glycolysis is used by the cytosolic enzyme glycerol-3-phosphate dehydrogenase [NAD(+)] to synthesize sn-glycerol 3-phosphate. Second, the mitochondrial outer membrane enzyme glycerol-3-phosphate acyltransferase esterifies an acyl-group to the sn-1 position of sn-glycerol 3-phosphate to form 1-acyl-sn-glycerol 3-phosphate (lysophosphatidic acid or LPA). Third, the enzyme 1-acyl-sn-glycerol-3-phosphate acyltransferase converts LPA into phosphatidic acid (PA or 1,2-diacyl-sn-glycerol 3-phosphate) by esterifying an acyl-group to the sn-2 position of the glycerol backbone. PA is then transferred to the inner mitochondrial membrane to continue cardiolipin synthesis. Fourth, magnesium-dependent phosphatidate cytidylyltransferase catalyzes the conversion of PA into CDP-diacylglycerol. Fifth, CDP-diacylglycerol--glycerol-3-phosphate 3-phosphatidyltransferase synthesizes phosphatidylglycerophosphate (PGP). Sixth, phosphatidylglycerophosphatase and protein-tyrosine phosphatase dephosphorylates PGP to form phosphatidylglycerol (PG). Last, cardiolipin synthase catalyzes the synthesis of cardiolipin by transferring a phosphatidyl group from a second CDP-diacylglycerol to PG. It requires a divalent metal cation cofactor.

References:
PMID 15057822, PMID 22673903, PMID 15489334, PMID 15632090